Cardiolipin Biosynthesis CL(20:3(11Z,14Z,17Z)/18:2(9Z,12Z)/20:3(11Z,14Z,17Z)/18:2(9Z,12Z)) (SMP0242774)

Organism: Homo sapiens
Category: Metabolite Pathway / Metabolic

Summary:
Cardiolipin (CL) is an important component of the inner mitochondrial membrane where it constitutes about 20% of the total lipid composition. It is essential for the optimal function of numerous enzymes that are involved in mitochondrial energy metabolism (Wikipedia). Cardiolipin biosynthesis occurs mainly in the mitochondria, but there also exists an alternative synthesis route for CDP-diacylglycerol that takes place in the endoplasmic reticulum. This second route may supplement this pathway. All membrane-localized enzymes are coloured dark green in the image. First, dihydroxyacetone phosphate (or glycerone phosphate) from glycolysis is used by the cytosolic enzyme glycerol-3-phosphate dehydrogenase [NAD(+)] to synthesize sn-glycerol 3-phosphate. Second, the mitochondrial outer membrane enzyme glycerol-3-phosphate acyltransferase esterifies an acyl-group to the sn-1 position of sn-glycerol 3-phosphate to form 1-acyl-sn-glycerol 3-phosphate (lysophosphatidic acid or LPA). Third, the enzyme 1-acyl-sn-glycerol-3-phosphate acyltransferase converts LPA into phosphatidic acid (PA or 1,2-diacyl-sn-glycerol 3-phosphate) by esterifying an acyl-group to the sn-2 position of the glycerol backbone. PA is then transferred to the inner mitochondrial membrane to continue cardiolipin synthesis. Fourth, magnesium-dependent phosphatidate cytidylyltransferase catalyzes the conversion of PA into CDP-diacylglycerol. Fifth, CDP-diacylglycerol--glycerol-3-phosphate 3-phosphatidyltransferase synthesizes phosphatidylglycerophosphate (PGP). Sixth, phosphatidylglycerophosphatase and protein-tyrosine phosphatase dephosphorylates PGP to form phosphatidylglycerol (PG). Last, cardiolipin synthase catalyzes the synthesis of cardiolipin by transferring a phosphatidyl group from a second CDP-diacylglycerol to PG. It requires a divalent metal cation cofactor.

Proteins:
Glycerol-3-phosphate dehydrogenase [NAD(+)], cytoplasmic (GPD1, P21695); 1-Acyl-sn-glycerol-3-phosphate acyltransferase epsilon (AGPAT5, Q9NUQ2); Phosphatidate cytidylyltransferase 2 (CDS2, O95674); CDP-diacylglycerol--glycerol-3-phosphate 3-phosphatidyltransferase, mitochondrial (PGS1, Q32NB8); Phosphatidylglycerophosphatase and protein-tyrosine phosphatase 1 (PTPMT1, Q8WUK0); Cardiolipin synthase (CRLS1, Q9UJA2); Glycerol-3-phosphate acyltransferase

Genes in the diagram:
GPAM

Metabolites:
Coenzyme A; Cytidine monophosphate; Cytidine triphosphate; Dihydroxyacetone phosphate; Eicosatrienoyl-CoA; Glycerol 3-phosphate; Hydrogen Ion; Linoleoyl-CoA; NAD; NADH; PG(16:0/16:0); Phosphate; Pyrophosphate; Water

Reactions among these elements:
1. Dihydroxyacetone phosphate + NADH => Glycerol 3-phosphate + NAD; enzyme: Glycerol-3-phosphate dehydrogenase [NAD(+)], cytoplasmic (GPD1)

References:
PMID 16678169, PMID 21173190, PMID 22409430, PMID 18238778, PMID 24549054, PMID 7772607, PMID 14702039, PMID 17974005